HOT1A3_NCBI_EC_numbers_nogap_model_SEED_model (wosnat/HOT1A3-model): Isoquinoline alkaloid biosynthesis
Organism: an organism or community that the file does not name
4 reactions and 2 genes.
The model file names no subsystems; reactions are grouped by the subsystem or pathway that their identifiers have in BiGG, VMH, KEGG or MetaCyc, so a group may be only a fragment of its pathway.

1. S Adenosyl L methionine Isoandrocymbine O methyltransferase (rxn12095_c0), EC 2.1.1.-
   S-Adenosyl-L-methionine + Isoandrocymbine <-> S-Adenosyl-homocysteine + H+ + O-Methylandrocymbine  (cytosol_0)
   Genes: ACZ81_RS08365 or ACZ81_RS13490

2. S adenosyl L homocysteine Norgalanthamine N methyltransferase (rxn12087_c0), EC 2.1.1.-
   S-Adenosyl-L-methionine + Norgalanthamine <-> S-Adenosyl-homocysteine + H+ + Galantamine  (cytosol_0)
   Genes: ACZ81_RS08365 or ACZ81_RS13490

3. S-adenosyl-L-methionine:(S)-corytuberine N-methyltransferase (rxn14200_c0), EC 2.1.1.-, 2.1.1.337
   S-Adenosyl-L-methionine + (S)-Corytuberine <-> S-Adenosyl-homocysteine + Magnoflorine  (cytosol_0)
   Genes: ACZ81_RS08365 or ACZ81_RS13490

4. rxn12101 (rxn12101_c0), EC 2.1.1.-
   S-Adenosyl-L-methionine + Floramultine <-> S-Adenosyl-homocysteine + H+ + Kreysigine  (cytosol_0)
   Genes: ACZ81_RS08365 or ACZ81_RS13490